Path2Models BMID000000142800: genome-scale metabolic model of Dehalobacter sp. CF
Generated automatically from KEGG and MetaCyc with the SuBliMinaL Toolbox for the Path2Models project (PMID 24180668). The file also holds 728 placeholder transport steps without genes, one for each metabolite, which are not listed.

The model has 709 reactions, 1398 metabolites and 427 genes. Metabolites by compartment: intracellular 683, extracellular 682, biomass 33.
The model assigns no subsystems; reactions are grouped by the KEGG pathway of their KEGG reaction, so a group may be only a fragment of its pathway. Arrows are two-way because the pipeline did not curate directions.

Subsystems (reactions, genes):
- Purine metabolism: 72, 43
- Pyrimidine metabolism: 63, 39
- Fatty acid biosynthesis: 42, 11
- Porphyrin and chlorophyll metabolism: 33, 24
- Arginine and proline metabolism: 32, 26
- Phenylalanine, tyrosine and tryptophan biosynthesis: 29, 21
- Cysteine and methionine metabolism: 27, 25
- Glycolysis / Gluconeogenesis: 26, 31
- Aminoacyl-tRNA biosynthesis: 26, 27
- Folate biosynthesis: 25, 14
- Carbon fixation pathways in prokaryotes: 24, 44
- Methane metabolism: 23, 30
- Pyruvate metabolism: 23, 33
- Valine, leucine and isoleucine biosynthesis: 23, 14
- One carbon pool by folate: 22, 16
- Amino sugar and nucleotide sugar metabolism: 21, 18
- Citrate cycle (TCA cycle): 21, 23
- Alanine, aspartate and glutamate metabolism: 21, 23
- Glycine, serine and threonine metabolism: 19, 24
- Pantothenate and CoA biosynthesis: 18, 18
- Reactions with no subsystem: 17, 35
- Ubiquinone and other terpenoid-quinone biosynthesis: 17, 13
- Glyoxylate and dicarboxylate metabolism: 16, 14
- Lysine biosynthesis: 16, 14
- Carbon fixation in photosynthetic organisms: 15, 15
- Pentose phosphate pathway: 15, 15
- Terpenoid backbone biosynthesis: 15, 11
- Nicotinate and nicotinamide metabolism: 15, 8
- Peptidoglycan biosynthesis: 14, 11
- Fructose and mannose metabolism: 11, 8
- Glycerophospholipid metabolism: 11, 8
- Valine, leucine and isoleucine degradation: 10, 6
- Histidine metabolism: 10, 10
- Riboflavin metabolism: 9, 5
- Biotin metabolism: 9, 6
- Propanoate metabolism: 8, 12
- Nitrogen metabolism: 8, 13
- Glycerolipid metabolism: 8, 8
- Galactose metabolism: 7, 6
- D-Glutamine and D-glutamate metabolism: 6, 11
- Phenylalanine metabolism: 6, 6
- Selenocompound metabolism: 6, 9
- Starch and sucrose metabolism: 5, 8
- Biosynthesis of unsaturated fatty acids: 5, 5
- C5-Branched dibasic acid metabolism: 5, 10
- Lipopolysaccharide biosynthesis: 5, 3
- Thiamine metabolism: 5, 3
- Inositol phosphate metabolism: 4, 2
- Glutathione metabolism: 4, 2
- Sulfur metabolism: 4, 5
- Tyrosine metabolism: 4, 4
- Streptomycin biosynthesis: 4, 5
- Chloroalkane and chloroalkene degradation: 4, 6
- Pentose and glucuronate interconversions: 3, 3
- Cyanoamino acid metabolism: 3, 2
- Glucosinolate biosynthesis: 3, 1
- Butanoate metabolism: 3, 9
- beta-Alanine metabolism: 3, 3
- Xylene degradation: 3, 2
- Tryptophan metabolism: 3, 1
- Taurine and hypotaurine metabolism: 3, 8
- Vitamin B6 metabolism: 3, 5
- Novobiocin biosynthesis: 2, 4
- Isoquinoline alkaloid biosynthesis: 2, 3
- Benzoate degradation: 2, 2
- Dioxin degradation: 2, 2
- Tropane, piperidine and pyridine alkaloid biosynthesis: 2, 3
- D-Alanine metabolism: 2, 3
- Polyketide sugar unit biosynthesis: 2, 2
- Naphthalene degradation: 2, 1
- Lipoic acid metabolism: 2, 2
- Glycosaminoglycan degradation: 2, 1
- Biosynthesis of siderophore group nonribosomal peptides: 1, 1
- Lysine degradation: 1, 1
- Benzoxazinoid biosynthesis: 1, 1
- Biosynthesis of vancomycin group antibiotics: 1, 1
- Tetracycline biosynthesis: 1, 4
- Aflatoxin biosynthesis: 1, 4
- Chlorocyclohexane and chlorobenzene degradation: 1, 2
- Nitrotoluene degradation: 1, 7
- Zeatin biosynthesis: 1, 1
- N-Glycan biosynthesis: 1, 1
- Biosynthesis of ansamycins: 1, 3

Biomass reaction BIOMASS_REACTION: glycine + L-tyrosine zwitterion + L-aspartate(1-) + L-lysinium(1+) + L-threonine zwitterion + L-isoleucine zwitterion + L-leucine zwitterion + L-valine zwitterion + L-argininium(1+) + L-asparagine zwitterion + glutamate(1-) + L-glutamine zwitterion + L-proline + L-histidine zwitterion + L-alanine zwitterion + L-serine + L-cysteine zwitterion + L-methionine zwitterion + L-phenylalanine + L-tryptophan zwitterion + AMP + GMP(3-) + CMP + UMP(2-) + dAMP + dGMP(2-) + dCMP(2-) + dTMP + glycogen + ATP => ADP + phosphate + biomass